One subsystem of BC07_35 (blhansen/GEM_method_review), a genome-scale metabolic model of an organism or community that the file does not name: 14 reactions and 15 genes.
The model file names no subsystems; reactions are grouped by the subsystem or pathway that their identifiers have in BiGG, VMH, KEGG or MetaCyc, so a group may be only a fragment of its pathway.

1. Xanthosine-5-phosphate:ammonia ligase (AMP-forming) Purine metabolism EC:6.3.4.1
   ATP(4-) + ammonium + 5'-xanthylate(2-) → AMP(2-) + GMP(2-) + 2 H+ + diphosphate(3-)  (cytoplasm)
   Genes: HGNC:4378

2. Choloyl-CoA:glycine N-choloyltransferase Bile acid biosynthesis / Taurine and hypotaurine metabolism EC:2.3.1.65
   choloyl-CoA(4-) + glycine ⇌ coenzyme A(4-) + glycocholate  (cytoplasm)
   Genes: HGNC:932

3. RE2649
   H2O + propionyl-CoA(4-) ⇌ coenzyme A(4-) + H+ + propionate  (cytoplasm)
   Genes: HGNC:33128 or HGNC:33159 or HGNC:932

4. acyl-Coenzyme A dehydrogenase family, member 9  Bile acid biosynthesis EC:1.3.3.6
   (25R)-3alpha,7alpha,12alpha-trihydroxy-5beta-cholestan-26-oyl-CoA(4-) + dioxygen → 3alpha,7alpha,12alpha-trihydroxy-5beta-cholest-24-en-26-oyl-CoA + hydrogen peroxide  (peroxisome)
   Genes: HGNC:121 or HGNC:119

5. RE1796
   20-hydroxycholesterol + NAD(1-) ⇌ H+ + NADH(2-) + 7alpha-hydroxycholest-4-en-3-one  (mitochondrion)
   Genes: HGNC:5217 or HGNC:5218

6. RE2814
   NAD(1-) + 26-hydroxycholesterol ⇌ H+ + NADH(2-) + 7alpha-hydroxycholest-4-en-3-one  (mitochondrion)

7. RE2649
   H2O + propionyl-CoA(4-) → coenzyme A(4-) + H+ + propionate  (mitochondrion)
   Genes: HGNC:18431 or HGNC:24157

8. RE2814
   NAD(1-) + 26-hydroxycholesterol ⇌ H+ + NADH(2-) + 7alpha-hydroxycholest-4-en-3-one  (endoplasmic reticulum)

9. 3alpha,7alpha-Dihydroxy-5beta-cholestan-26-al:NAD+ oxidoreductase Bile acid biosynthesis EC:1.2.1.3
   H2O + NAD(1-) + 3alpha,7alpha-dihydroxy-5beta-cholestan-26-al ⇌ 3alpha,7alpha-dihydroxy-5beta-cholestan-26-oic acid + 2 H+ + NADH(2-)  (cytoplasm)
   Genes: HGNC:403 or HGNC:407 or HGNC:412 or HGNC:877

10. RE1807
   H2O + NADP(3-) + 3alpha,7alpha-dihydroxy-5beta-cholestan-26-al ⇌ 3alpha,7alpha-dihydroxy-5beta-cholestan-26-oic acid + 2 H+ + NADPH(4-)  (cytoplasm)

11. 5beta-Cholestane-3alpha,7alpha,12alpha-triol,NADPH:oxygen oxidoreductase (26-hydroxylating) Bile acid biosynthesis EC:1.14.13.15
   H+ + NADPH(4-) + dioxygen + 5beta-cholestane-3alpha,7alpha,12alpha-triol ⇌ H2O + NADP(3-) + 5beta-cholestane-3alpha,7alpha,12alpha,26-tetrol  (cytoplasm)

12. RE2626
   H2O + NADP(3-) + 3alpha,7alpha,12alpha-trihydroxy-5beta-cholestan-26-al ⇌ 2 H+ + NADPH(4-) + 3alpha,7alpha,12alpha-trihydroxy-5beta-cholestan-26-oic acid  (cytoplasm)

13. RE3346
   2 H+ + NADH(2-) + 3alpha,7alpha,12alpha-trihydroxy-5beta-cholestan-26-oic acid ⇌ H2O + NAD(1-) + 3alpha,7alpha,12alpha-trihydroxy-5beta-cholestan-26-al  (cytoplasm)
   Genes: HGNC:405 or HGNC:412

14. RE2625
   NAD(1-) + 5beta-cholestane-3alpha,7alpha,12alpha,26-tetrol ⇌ H+ + NADH(2-) + 3alpha,7alpha,12alpha-trihydroxy-5beta-cholestan-26-al  (cytoplasm)

Subsystem: Bile acid synthesis